C_beijerinckii_791 (DriesClose/Validation-PaRMMoSaHN): Fe(II) oxidation
Organism: an organism or community that the file does not name
13 reactions and 7 genes.

reaction | equation | compartment | EC | gene rule | PMID
rxn05747_c0: quinone reductase | H+ + NADH + Menaquinone 7 => NAD + mql7 | cytosol | 7.1.1.2, 1.6.5.3 | HFBJIN_11105 | -
rxn06108_c0: NADH:ubiquinone oxidoreductase | H+ + NADH + Q => NAD + QH2 | cytosol | 7.1.1.2, 1.6.5.3 | (HFBJIN_12790 and HFBJIN_15510 and HFBJIN_15515 and HFBJIN_15520 and HFBJIN_15540 and HFBJIN_20885) or HFBJIN_11105 | -
rxn08972_c0: NADH dehydrogenase (ubiquinone-8 & 3 protons) (periplasm) | 5 H+ [cytosol] + NADH [cytosol] + Ubiquinone-8 [cytosol] <=> NAD [cytosol] + 4 H+ [extracellular space] + Ubiquinol-8 [cytosol] | several | 7.1.1.2, 1.6.5.3 | HFBJIN_11105 | -
rxn08975_c0: dihydronicotinamide adenine dinucleotide-coenzyme Q reductase | H+ + NADH + Ubiquinone-8 => NAD + Ubiquinol-8 | cytosol | 7.1.1.2, 1.6.5.3 | HFBJIN_11105 | -
rxn09523_c0: Complex I dehydrogenase | H+ + NADH + Ubiquinone-6 => NAD + Ubiquinol-6 | cytosol | 7.1.1.2, 1.6.5.3 | HFBJIN_11105 | -
rxn13727_c0: NADH dehydrogenase (menaquinone-7 & 4 protons) | 5 H+ [cytosol] + NADH [cytosol] + Menaquinone 7 [cytosol] => NAD [cytosol] + 4 H+ [extracellular space] + mql7 [cytosol] | several | 7.1.1.2, 1.6.5.3 | HFBJIN_11105 | -
rxn13729_c0: NADH dehydrogenase (methylmenaquinone-7 & 4 protons) | 5 H+ [cytosol] + NADH [cytosol] + methylmenaquinone 7 [cytosol] <=> NAD [cytosol] + 4 H+ [extracellular space] + methymenaquinol 7 [cytosol] | several | 7.1.1.2, 1.6.5.3 | HFBJIN_11105 | -
rxn08971_c0: NADH dehydrogenase (menaquinone-8 & 0 protons) | H+ + NADH + Menaquinone 8 => NAD + Menaquinol 8 | cytosol | 7.1.1.2, 1.6.5.3 | HFBJIN_11105 | -
rxn08973_c0: NADH dehydrogenase (menaquinone-8 & 3 protons) (periplasm) | NAD [cytosol] + 3 H+ [extracellular space] + Menaquinol 8 [cytosol] => 4 H+ [cytosol] + NADH [cytosol] + Menaquinone 8 [cytosol] | several | 7.1.1.2, 1.6.5.3 | HFBJIN_11105 | -
rxn10123_c0: NADH dehydrogenase (menaquinone-8 & 2 protons) | 3 H+ [cytosol] + NADH [cytosol] + Menaquinone 8 [cytosol] => NAD [cytosol] + 2 H+ [extracellular space] + Menaquinol 8 [cytosol] | several | 7.1.1.2, 1.6.5.3 | HFBJIN_11105 | -
rxn08974_c0: NADH dehydrogenase (demethylmenaquinone-8 & 3 protons) (periplasm) | NAD [cytosol] + 3 H+ [extracellular space] + 2-Demethylmenaquinol 8 [cytosol] => 4 H+ [cytosol] + NADH [cytosol] + 2-Demethylmenaquinone 8 [cytosol] | several | 7.1.1.2, 1.6.5.3 | HFBJIN_11105 | -
rxn08976_c0: quinone reductase | H+ + NADH + 2-Demethylmenaquinone 8 => NAD + 2-Demethylmenaquinol 8 | cytosol | 7.1.1.2, 1.6.5.3 | HFBJIN_11105 | -
rxn10124_c0: NADH dehydrogenase (demethylmenaquinone-8 & 2.8 protons) | 3.8 H+ [cytosol] + NADH [cytosol] + 2-Demethylmenaquinone 8 [cytosol] => NAD [cytosol] + 2.8 H+ [extracellular space] + 2-Demethylmenaquinol 8 [cytosol] | several | 7.1.1.2, 1.6.5.3 | HFBJIN_11105 | -